Pathway: Biosynthesis of amino acids - Pseudomonas asturiensis
KEGG pathway past01230
Organism: Pseudomonas asturiensis (Prokaryotes > Bacteria > other Gammaproteobacteria > Pseudomonas)
The steps and any description are KEGG's general ones. This genome's genes are matched to them by orthology.
Class: Pathway map

This map presents a modular architecture of the biosynthesis pathways of twenty amino acids, which may be viewed as consisting of the core part and its extensions. The core part is the KEGG module for conversion of three-carbon compounds from glyceraldehyde-3P to pyruvate, together with the pathways around serine and glycine. This KEGG module is the most conserved one in the KEGG MODULE database and is found in almost all the completely sequenced genomes. The extensions are the pathways containing the reaction modules RM001, RM033, RM032, and RM002 for biosynthesis of branched-chain amino acids (left) and basic amino acids (bottom), and the pathways for biosynthesis of histidine and aromatic amino acids (top right). It is interesting to note that the so-called essential amino acids that cannot be synthesized in human and other organisms generally appear in these extensions. Furthermore, the bottom extension of basic amino acids appears to be most divergent containing multiple pathways for lysine biosynthesis and multiple gene sets for arginine biosynthesis.

## Valine/isoleucine biosynthesis, pyruvate => valine / 2-oxobutanoate => isoleucine (module M00019, complete in this genome)
(1) Pyruvate => (S)-2-Acetolactate. (S)-2-Acetolactate + CO2 <=> 2 Pyruvate (R00226, EC 2.2.1.6). Catalysed by acetolactate synthase I/II/III large subunit: N015_05135, N015_14005; acetolactate synthase I/III small subunit: ilvN (N015_05140).
(2) (S)-2-Acetolactate <=> 3-Hydroxy-3-methyl-2-oxobutanoic acid (R05071, EC 1.1.1.86). Catalysed by ketol-acid reductoisomerase: ilvC (N015_05145).
(3) 3-Hydroxy-3-methyl-2-oxobutanoic acid => (R)-2,3-Dihydroxy-3-methylbutanoate. (R)-2,3-Dihydroxy-3-methylbutanoate + NADP+ <=> 3-Hydroxy-3-methyl-2-oxobutanoic acid + NADPH + H+ (R04440, EC 1.1.1.86). Catalysed by ketol-acid reductoisomerase: ilvC.
Alternative to steps 2-3: (S)-2-Acetolactate => (R)-2,3-Dihydroxy-3-methylbutanoate. (R)-2,3-Dihydroxy-3-methylbutanoate + NADP+ <=> (S)-2-Acetolactate + NADPH + H+ (R04439, EC 1.1.1.86). Catalysed by ketol-acid reductoisomerase: ilvC.
(4) (R)-2,3-Dihydroxy-3-methylbutanoate => 3-Methyl-2-oxobutanoic acid. (R)-2,3-Dihydroxy-3-methylbutanoate <=> 3-Methyl-2-oxobutanoic acid + H2O (R04441, EC 4.2.1.9). Catalysed by dihydroxy-acid dehydratase: ilvD (N015_02685).
(5) 3-Methyl-2-oxobutanoic acid <=> L-Valine. L-Valine + 2-Oxoglutarate <=> 3-Methyl-2-oxobutanoic acid + L-Glutamate (R01214, EC 2.6.1.42). Catalysed by branched-chain amino acid aminotransferase: N015_06425.
(6) New starting compound: 2-Oxobutanoate => (S)-2-Aceto-2-hydroxybutanoate. Pyruvate + 2-Oxobutanoate <=> (S)-2-Aceto-2-hydroxybutanoate + CO2 (R08648, EC 2.2.1.6). Catalysed by acetolactate synthase I/II/III large subunit: N015_05135, N015_14005; acetolactate synthase I/III small subunit: ilvN.
(7) (S)-2-Aceto-2-hydroxybutanoate <=> (R)-3-Hydroxy-3-methyl-2-oxopentanoate (R05069, EC 1.1.1.86). Catalysed by ketol-acid reductoisomerase: ilvC.
(8) (R)-3-Hydroxy-3-methyl-2-oxopentanoate => (R)-2,3-Dihydroxy-3-methylpentanoate. (R)-2,3-Dihydroxy-3-methylpentanoate + NADP+ <=> (R)-3-Hydroxy-3-methyl-2-oxopentanoate + NADPH + H+ (R05068, EC 1.1.1.86). Catalysed by ketol-acid reductoisomerase: ilvC.
(9) (R)-2,3-Dihydroxy-3-methylpentanoate => (S)-3-Methyl-2-oxopentanoic acid. (R)-2,3-Dihydroxy-3-methylpentanoate <=> (S)-3-Methyl-2-oxopentanoic acid + H2O (R05070, EC 4.2.1.9). Catalysed by dihydroxy-acid dehydratase: ilvD.
(10) (S)-3-Methyl-2-oxopentanoic acid <=> L-Isoleucine. L-Isoleucine + 2-Oxoglutarate <=> (S)-3-Methyl-2-oxopentanoic acid + L-Glutamate (R02199, EC 2.6.1.42). Catalysed by branched-chain amino acid aminotransferase: N015_06425.

## Lysine biosynthesis, succinyl-DAP pathway, aspartate => lysine (module M00016, complete in this genome)
(1) L-Aspartate => 4-Phospho-L-aspartate. ATP + L-Aspartate <=> ADP + 4-Phospho-L-aspartate (R00480, EC 2.7.2.4). Catalysed by aspartate kinase: N015_18850.
(2) 4-Phospho-L-aspartate => L-Aspartate 4-semialdehyde. L-Aspartate 4-semialdehyde + Orthophosphate + NADP+ <=> 4-Phospho-L-aspartate + NADPH + H+ (R02291, EC 1.2.1.11). Catalysed by aspartate-semialdehyde dehydrogenase: asd (N015_17020).
(3) L-Aspartate 4-semialdehyde => (2S,4S)-4-Hydroxy-2,3,4,5-tetrahydrodipicolinate. L-Aspartate 4-semialdehyde + Pyruvate <=> (2S,4S)-4-Hydroxy-2,3,4,5-tetrahydrodipicolinate + H2O (R10147, EC 4.3.3.7). Catalysed by 4-hydroxy-tetrahydrodipicolinate synthase: N015_07860.
(4) (2S,4S)-4-Hydroxy-2,3,4,5-tetrahydrodipicolinate => 2,3,4,5-Tetrahydrodipicolinate. 2,3,4,5-Tetrahydrodipicolinate + NAD+ + H2O <=> (2S,4S)-4-Hydroxy-2,3,4,5-tetrahydrodipicolinate + NADH + H+ (R04198, EC 1.17.1.8). Catalysed by 4-hydroxy-tetrahydrodipicolinate reductase: dapB (N015_04895). Alternatively: 2,3,4,5-Tetrahydrodipicolinate + NADP+ + H2O <=> (2S,4S)-4-Hydroxy-2,3,4,5-tetrahydrodipicolinate + NADPH + H+ (R04199, EC 1.17.1.8). Catalysed by 4-hydroxy-tetrahydrodipicolinate reductase: dapB.
(5) 2,3,4,5-Tetrahydrodipicolinate => N-Succinyl-2-L-amino-6-oxoheptanedioate. Succinyl-CoA + 2,3,4,5-Tetrahydrodipicolinate + H2O <=> CoA + N-Succinyl-2-L-amino-6-oxoheptanedioate (R04365, EC 2.3.1.117). Catalysed by 2,3,4,5-tetrahydropyridine-2,6-dicarboxylate N-succinyltransferase: dapD (N015_07300).
(6) N-Succinyl-2-L-amino-6-oxoheptanedioate => N-Succinyl-LL-2,6-diaminoheptanedioate. N-Succinyl-LL-2,6-diaminoheptanedioate + 2-Oxoglutarate <=> N-Succinyl-2-L-amino-6-oxoheptanedioate + L-Glutamate (R04475, EC 2.6.1.17). Catalysed by acetylornithine/N-succinyldiaminopimelate aminotransferase: N015_15145; N-succinyldiaminopimelate aminotransferase: dapC (N015_07320).
(7) N-Succinyl-LL-2,6-diaminoheptanedioate => LL-2,6-Diaminoheptanedioate. N-Succinyl-LL-2,6-diaminoheptanedioate + H2O <=> Succinate + LL-2,6-Diaminoheptanedioate (R02734, EC 3.5.1.18). Catalysed by succinyl-diaminopimelate desuccinylase: dapE (N015_07280).
(8) LL-2,6-Diaminoheptanedioate <=> meso-2,6-Diaminoheptanedioate (R02735, EC 5.1.1.7). Catalysed by diaminopimelate epimerase: dapF (N015_25925).
(9) meso-2,6-Diaminoheptanedioate => L-Lysine. meso-2,6-Diaminoheptanedioate <=> L-Lysine + CO2 (R00451, EC 4.1.1.20). Catalysed by diaminopimelate decarboxylase: lysA (N015_00765), lysA (N015_25920).

## Shikimate pathway, phosphoenolpyruvate + erythrose-4P => chorismate (module M00022, complete in this genome)
(1) Phosphoenolpyruvate + D-Erythrose 4-phosphate => 2-Dehydro-3-deoxy-D-arabino-heptonate 7-phosphate. Phosphoenolpyruvate + D-Erythrose 4-phosphate + H2O <=> 2-Dehydro-3-deoxy-D-arabino-heptonate 7-phosphate + Orthophosphate (R01826, EC 2.5.1.54). Catalysed by 3-deoxy-7-phosphoheptulonate synthase: N015_12765, N015_16545, N015_19125.
(2) 2-Dehydro-3-deoxy-D-arabino-heptonate 7-phosphate => 3-Dehydroquinate. 2-Dehydro-3-deoxy-D-arabino-heptonate 7-phosphate <=> 3-Dehydroquinate + Orthophosphate (R03083, EC 4.2.3.4). Catalysed by 3-dehydroquinate synthase: aroB (N015_24970).
(3) 3-Dehydroquinate => 3-Dehydroshikimate. 3-Dehydroquinate <=> 3-Dehydroshikimate + H2O (R03084, EC 4.2.1.10). Catalysed by 3-dehydroquinate dehydratase II: aroQ (N015_03880).
(4) 3-Dehydroshikimate => Shikimate. Shikimate + NADP+ <=> 3-Dehydroshikimate + NADPH + H+ (R02413, EC 1.1.1.25). Catalysed by shikimate dehydrogenase: aroE (N015_00590), N015_14835.
(5) Shikimate => Shikimate 3-phosphate. ATP + Shikimate <=> ADP + Shikimate 3-phosphate (R02412, EC 2.7.1.71). Catalysed by shikimate kinase: aroK (N015_24975).
(6) Shikimate 3-phosphate => 5-O-(1-Carboxyvinyl)-3-phosphoshikimate. Phosphoenolpyruvate + Shikimate 3-phosphate <=> Orthophosphate + 5-O-(1-Carboxyvinyl)-3-phosphoshikimate (R03460, EC 2.5.1.19). Catalysed by 3-phosphoshikimate 1-carboxyvinyltransferase: N015_26345; cyclohexadieny/prephenate dehydrogenase / 3-phosphoshikimate 1-carboxyvinyltransferase: N015_19255.
(7) 5-O-(1-Carboxyvinyl)-3-phosphoshikimate => Chorismate. 5-O-(1-Carboxyvinyl)-3-phosphoshikimate <=> Chorismate + Orthophosphate (R01714, EC 4.2.3.5). Catalysed by chorismate synthase: aroC (N015_17665).

## Histidine biosynthesis, PRPP => histidine (module M00026, complete in this genome)
(1) 5-Phospho-alpha-D-ribose 1-diphosphate => 1-(5-Phospho-D-ribosyl)-ATP. 1-(5-Phospho-D-ribosyl)-ATP + Diphosphate <=> ATP + 5-Phospho-alpha-D-ribose 1-diphosphate (R01071, EC 2.4.2.17). Catalysed by ATP phosphoribosyltransferase: N015_21975; ATP phosphoribosyltransferase regulatory subunit: N015_03455.
(2) 1-(5-Phospho-D-ribosyl)-ATP => Phosphoribosyl-AMP. 1-(5-Phospho-D-ribosyl)-ATP + H2O <=> Phosphoribosyl-AMP + Diphosphate (R04035, EC 3.6.1.31). Catalysed by phosphoribosyl-ATP pyrophosphohydrolase: N015_02550.
(3) Phosphoribosyl-AMP => 5-(5-Phospho-D-ribosylaminoformimino)-1-(5-phosphoribosyl)-imidazole-4-carboxamide. Phosphoribosyl-AMP + H2O <=> 5-(5-Phospho-D-ribosylaminoformimino)-1-(5-phosphoribosyl)-imidazole-4-carboxamide (R04037, EC 3.5.4.19). Catalysed by phosphoribosyl-AMP cyclohydrolase: hisI (N015_02555).
(4) 5-(5-Phospho-D-ribosylaminoformimino)-1-(5-phosphoribosyl)-imidazole-4-carboxamide <=> N-(5'-Phospho-D-1'-ribulosylformimino)-5-amino-1-(5''-phospho-D-ribosyl)-4-imidazolecarboxamide (R04640, EC 5.3.1.16). Catalysed by phosphoribosylformimino-5-aminoimidazole carboxamide ribotide isomerase: hisA (N015_02150).
(5) N-(5'-Phospho-D-1'-ribulosylformimino)-5-amino-1-(5''-phospho-D-ribosyl)-4-imidazolecarboxamide => D-erythro-1-(Imidazol-4-yl)glycerol 3-phosphate. N-(5'-Phospho-D-1'-ribulosylformimino)-5-amino-1-(5''-phospho-D-ribosyl)-4-imidazolecarboxamide + L-Glutamine <=> D-erythro-1-(Imidazol-4-yl)glycerol 3-phosphate + 1-(5'-Phosphoribosyl)-5-amino-4-imidazolecarboxamide + L-Glutamate (R04558, EC 4.3.2.10). Catalysed by imidazole glycerol-phosphate synthase subunit HisF: hisF (N015_02155); imidazole glycerol-phosphate synthase subunit HisH: hisH (N015_02140).
(6) D-erythro-1-(Imidazol-4-yl)glycerol 3-phosphate => 3-(Imidazol-4-yl)-2-oxopropyl phosphate. D-erythro-1-(Imidazol-4-yl)glycerol 3-phosphate <=> 3-(Imidazol-4-yl)-2-oxopropyl phosphate + H2O (R03457, EC 4.2.1.19). Catalysed by imidazoleglycerol-phosphate dehydratase: hisB (N015_02135).
(7) 3-(Imidazol-4-yl)-2-oxopropyl phosphate => L-Histidinol phosphate. L-Histidinol phosphate + 2-Oxoglutarate <=> 3-(Imidazol-4-yl)-2-oxopropyl phosphate + L-Glutamate (R03243, EC 2.6.1.9). Catalysed by histidinol-phosphate aminotransferase: N015_21965.
(8) L-Histidinol phosphate => L-Histidinol. Reaction R03013. No gene is listed for this step.
(9) L-Histidinol => L-Histidinal. L-Histidinol + NAD+ <=> L-Histidinal + NADH + H+ (R03012, EC 1.1.1.23). Catalysed by histidinol dehydrogenase: hisD (N015_21970).
(10) L-Histidinal => L-Histidine. L-Histidinal + H2O + NAD+ <=> L-Histidine + NADH + H+ (R01163, EC 1.1.1.23). Catalysed by histidinol dehydrogenase: hisD.

## Tryptophan biosynthesis, chorismate => tryptophan (module M00023, complete in this genome)
(1) Chorismate => Anthranilate. Chorismate + Ammonia <=> Anthranilate + Pyruvate + H2O (R00985, EC 4.1.3.27). Catalysed by anthranilate synthase component I: N015_23880; anthranilate synthase component II: N015_23870. Alternatively: Chorismate + L-Glutamine <=> Anthranilate + Pyruvate + L-Glutamate (R00986, EC 4.1.3.27). Catalysed by anthranilate synthase component I: N015_23880; anthranilate synthase component II: N015_23870.
(2) Anthranilate => N-(5-Phospho-D-ribosyl)anthranilate. N-(5-Phospho-D-ribosyl)anthranilate + Diphosphate <=> Anthranilate + 5-Phospho-alpha-D-ribose 1-diphosphate (R01073, EC 2.4.2.18). Catalysed by anthranilate phosphoribosyltransferase: trpD (N015_23865).
(3) N-(5-Phospho-D-ribosyl)anthranilate <=> 1-(2-Carboxyphenylamino)-1-deoxy-D-ribulose 5-phosphate (R03509, EC 5.3.1.24). Catalysed by phosphoribosylanthranilate isomerase: N015_08825.
(4) 1-(2-Carboxyphenylamino)-1-deoxy-D-ribulose 5-phosphate => Indoleglycerol phosphate. 1-(2-Carboxyphenylamino)-1-deoxy-D-ribulose 5-phosphate <=> Indoleglycerol phosphate + CO2 + H2O (R03508, EC 4.1.1.48). Catalysed by indole-3-glycerol phosphate synthase: trpC (N015_23860).
(5) Indoleglycerol phosphate => L-Tryptophan. L-Serine + Indoleglycerol phosphate <=> L-Tryptophan + D-Glyceraldehyde 3-phosphate + H2O (R02722, EC 4.2.1.20). Catalysed by tryptophan synthase alpha chain: N015_00530; tryptophan synthase beta chain: trpB (N015_00525).

## Ornithine biosynthesis, glutamate => ornithine (module M00028, complete in this genome)
(1) L-Glutamate => N-Acetyl-L-glutamate. Acetyl-CoA + L-Glutamate <=> CoA + N-Acetyl-L-glutamate (R00259, EC 2.3.1.1). Catalysed by glutamate N-acetyltransferase / amino-acid N-acetyltransferase: argJ (N015_21760); amino-acid N-acetyltransferase: argA (N015_25580).
(2) N-Acetyl-L-glutamate => N-Acetyl-L-glutamate 5-phosphate. ATP + N-Acetyl-L-glutamate <=> ADP + N-Acetyl-L-glutamate 5-phosphate (R02649, EC 2.7.2.8). Catalysed by acetylglutamate kinase: argB (N015_00150).
(3) N-Acetyl-L-glutamate 5-phosphate => N-Acetyl-L-glutamate 5-semialdehyde. N-Acetyl-L-glutamate 5-semialdehyde + Orthophosphate + NADP+ <=> N-Acetyl-L-glutamate 5-phosphate + NADPH + H+ (R03443, EC 1.2.1.38). Catalysed by N-acetyl-gamma-glutamyl-phosphate reductase: N015_23810.
(4) N-Acetyl-L-glutamate 5-semialdehyde => N-Acetylornithine. N-Acetylornithine + 2-Oxoglutarate <=> N-Acetyl-L-glutamate 5-semialdehyde + L-Glutamate (R02283, EC 2.6.1.11). Catalysed by acetylornithine/N-succinyldiaminopimelate aminotransferase: N015_15145.
(5) N-Acetylornithine => L-Ornithine. N-Acetylornithine + H2O <=> Acetate + L-Ornithine (R00669, EC 3.5.1.16). Catalysed by acetylornithine deacetylase: argE (N015_25445), argE (N015_25585). Alternatively: N-Acetylornithine + L-Glutamate <=> L-Ornithine + N-Acetyl-L-glutamate (R02282, EC 2.3.1.35). Catalysed by glutamate N-acetyltransferase / amino-acid N-acetyltransferase: argJ.

## Glycolysis, core module involving three-carbon compounds (module M00002, complete in this genome)
(1) Glycerone phosphate <=> D-Glyceraldehyde 3-phosphate. D-Glyceraldehyde 3-phosphate <=> Glycerone phosphate (R01015, EC 5.3.1.1). Catalysed by triosephosphate isomerase (TIM): N015_04940.
(2) D-Glyceraldehyde 3-phosphate <=> 3-Phospho-D-glyceroyl phosphate. D-Glyceraldehyde 3-phosphate + Orthophosphate + NAD+ <=> 3-Phospho-D-glyceroyl phosphate + NADH + H+ (R01061, EC 1.2.1.12). Catalysed by glyceraldehyde 3-phosphate dehydrogenase (phosphorylating): gap (N015_06220), N015_17485.
(3) 3-Phospho-D-glyceroyl phosphate <=> 3-Phospho-D-glycerate. ATP + 3-Phospho-D-glycerate <=> ADP + 3-Phospho-D-glyceroyl phosphate (R01512, EC 2.7.2.3). Catalysed by phosphoglycerate kinase: pgk (N015_24600).
(4) 3-Phospho-D-glycerate <=> 2-Phospho-D-glycerate. 2-Phospho-D-glycerate <=> 3-Phospho-D-glycerate (R01518, EC 5.4.2.12). Catalysed by 2,3-bisphosphoglycerate-independent phosphoglycerate mutase: N015_02180.
(5) 2-Phospho-D-glycerate <=> Phosphoenolpyruvate. 2-Phospho-D-glycerate <=> Phosphoenolpyruvate + H2O (R00658, EC 4.2.1.11). Catalysed by enolase 1/2/3: N015_07435.
(6) Phosphoenolpyruvate => Pyruvate. ATP + Pyruvate <=> ADP + Phosphoenolpyruvate (R00200, EC 2.7.1.40). Catalysed by pyruvate kinase: pyk (N015_21320).

## Threonine biosynthesis, aspartate => homoserine => threonine (module M00018, complete in this genome)
(1) L-Aspartate => 4-Phospho-L-aspartate. Reaction R00480 (N015_18850), as in step 1 of module M00016.
(2) 4-Phospho-L-aspartate => L-Aspartate 4-semialdehyde. Reaction R02291 (asd), as in step 2 of module M00016.
(3) L-Aspartate 4-semialdehyde => L-Homoserine. L-Homoserine + NAD+ <=> L-Aspartate 4-semialdehyde + NADH + H+ (R01773, EC 1.1.1.3). Catalysed by homoserine dehydrogenase: N015_07050. Alternatively: L-Homoserine + NADP+ <=> L-Aspartate 4-semialdehyde + NADPH + H+ (R01775, EC 1.1.1.3). Catalysed by homoserine dehydrogenase: N015_07050.
(4) L-Homoserine => O-Phospho-L-homoserine. ATP + L-Homoserine <=> ADP + O-Phospho-L-homoserine (R01771, EC 2.7.1.39). Catalysed by phosphoserine / homoserine phosphotransferase: thrH (N015_16515); homoserine kinase type II: N015_00365.
(5) O-Phospho-L-homoserine => L-Threonine. O-Phospho-L-homoserine + H2O <=> L-Threonine + Orthophosphate (R01466, EC 4.2.3.1). Catalysed by threonine synthase: N015_07055.

## Pentose phosphate pathway, non-oxidative phase, fructose-6P => ribose-5P (module M00007, complete in this genome)
(1) D-Fructose 6-phosphate + D-Glyceraldehyde 3-phosphate <=> D-Erythrose 4-phosphate + D-Xylulose 5-phosphate (R01067, EC 2.2.1.1). Catalysed by transketolase: N015_06485, N015_06490, tkt (N015_24610).
(2) D-Erythrose 4-phosphate + D-Fructose 6-phosphate <=> Sedoheptulose 7-phosphate + D-Glyceraldehyde 3-phosphate. Sedoheptulose 7-phosphate + D-Glyceraldehyde 3-phosphate <=> D-Erythrose 4-phosphate + D-Fructose 6-phosphate (R08575, EC 2.2.1.2). Catalysed by transaldolase: tal (N015_17395).
(3) Sedoheptulose 7-phosphate + D-Glyceraldehyde 3-phosphate <=> D-Ribose 5-phosphate + D-Xylulose 5-phosphate (R01641, EC 2.2.1.1). Catalysed by transketolase: N015_06485, N015_06490, tkt.
(4) D-Xylulose 5-phosphate <=> D-Ribulose 5-phosphate. D-Ribulose 5-phosphate <=> D-Xylulose 5-phosphate (R01529, EC 5.1.3.1). Catalysed by ribulose-phosphate 3-epimerase: N015_23890.
(5) D-Ribulose 5-phosphate <=> D-Ribose 5-phosphate. D-Ribose 5-phosphate <=> D-Ribulose 5-phosphate (R01056, EC 5.3.1.6). Catalysed by ribose 5-phosphate isomerase A: rpiA (N015_25340); ribose 5-phosphate isomerase B: rpiB (N015_14155).

## Serine biosynthesis, glycerate-3P => serine (module M00020, complete in this genome)
(1) 3-Phospho-D-glycerate <=> 3-Phosphonooxypyruvate. 3-Phospho-D-glycerate + NAD+ <=> 3-Phosphonooxypyruvate + NADH + H+ (R01513, EC 1.1.1.95). Catalysed by D-3-phosphoglycerate dehydrogenase / 2-oxoglutarate reductase: serA (N015_25365).
(2) 3-Phosphonooxypyruvate <=> O-Phospho-L-serine. O-Phospho-L-serine + 2-Oxoglutarate <=> 3-Phosphonooxypyruvate + L-Glutamate (R04173, EC 2.6.1.52). Catalysed by phosphoserine aminotransferase: serC (N015_19265).
(3) O-Phospho-L-serine => L-Serine. O-Phospho-L-serine + H2O <=> L-Serine + Orthophosphate (R00582, EC 3.1.3.3). Catalysed by phosphoserine phosphatase: serB (N015_03360); phosphoserine / homoserine phosphotransferase: thrH.

## Phenylalanine biosynthesis, chorismate => phenylpyruvate => phenylalanine (module M00024, complete in this genome)
(1) Chorismate <=> Prephenate (R01715, EC 5.4.99.5). Catalysed by chorismate mutase: N015_25035; chorismate mutase / prephenate dehydratase: pheA (N015_19260).
(2) Prephenate => Phenylpyruvate. Prephenate <=> Phenylpyruvate + H2O + CO2 (R01373, EC 4.2.1.51, 4.2.1.91). Catalysed by cyclohexadienyl dehydratase: N015_06435; chorismate mutase / prephenate dehydratase: pheA.
(3) Phenylpyruvate => L-Phenylalanine. L-Phenylalanine + 2-Oxoglutarate <=> Phenylpyruvate + L-Glutamate (R00694, EC 2.6.1.1, 2.6.1.57, 2.6.1.9). Catalysed by aspartate aminotransferase: N015_19690; aspartate aminotransferase: N015_09810; histidinol-phosphate aminotransferase: N015_21965; aromatic-amino-acid transaminase: N015_02130, N015_17100.

## Tyrosine biosynthesis, chorismate => arogenate => tyrosine (module M00040, complete in this genome)
(1) Chorismate => Prephenate. Reaction R01715 (N015_25035, pheA), as in step 1 of module M00024.
(2) Prephenate => L-Arogenate. Oxaloacetate + L-Arogenate <=> L-Aspartate + Prephenate (R01731, EC 2.6.1.57). Catalysed by aromatic-amino-acid transaminase: N015_02130, N015_17100.
(3) L-Arogenate => L-Tyrosine. L-Arogenate + NAD+ <=> L-Tyrosine + CO2 + NADH + H+ (R00732, EC 1.3.1.43). Catalysed by cyclohexadieny/prephenate dehydrogenase / 3-phosphoshikimate 1-carboxyvinyltransferase: N015_19255.

## Citrate cycle, first carbon oxidation, oxaloacetate => 2-oxoglutarate (module M00010, complete in this genome)
(1) Oxaloacetate + Acetyl-CoA => Citrate. Citrate + CoA <=> Acetyl-CoA + H2O + Oxaloacetate (R00351, EC 2.3.3.1, 2.3.3.5). Catalysed by citrate synthase: gltA (N015_16930); 2-methylcitrate synthase: prpC (N015_16480).
(2) Citrate => Isocitrate. Citrate <=> cis-Aconitate + H2O (R01325, EC 4.2.1.3). Catalysed by aconitate hydratase: acnA (N015_17805); aconitate hydratase 2 / 2-methylisocitrate dehydratase: acnB (N015_09140). Then: Isocitrate <=> cis-Aconitate + H2O (R01900, EC 4.2.1.3). Catalysed by aconitate hydratase: acnA; aconitate hydratase 2 / 2-methylisocitrate dehydratase: acnB. Alternatively: Citrate <=> Isocitrate (R01324, EC 4.2.1.3). Catalysed by aconitate hydratase: acnA; aconitate hydratase 2 / 2-methylisocitrate dehydratase: acnB.
(3) Isocitrate => 2-Oxoglutarate. Isocitrate + NADP+ <=> Oxalosuccinate + NADPH + H+ (R01899, EC 1.1.1.42). Catalysed by isocitrate dehydrogenase: N015_11185. Then: Oxalosuccinate <=> 2-Oxoglutarate + CO2 (R00268, EC 1.1.1.42). Catalysed by isocitrate dehydrogenase: N015_11185. Alternatively: Isocitrate + NADP+ <=> 2-Oxoglutarate + CO2 + NADPH + H+ (R00267, EC 1.1.1.42). Catalysed by isocitrate dehydrogenase: N015_11185.

## Proline biosynthesis, glutamate => proline (module M00015, complete in this genome)
(1) L-Glutamate => L-Glutamyl 5-phosphate. ATP + L-Glutamate <=> ADP + L-Glutamyl 5-phosphate (R00239, EC 2.7.2.11). Catalysed by glutamate 5-kinase: N015_22525.
(2) L-Glutamyl 5-phosphate => L-Glutamate 5-semialdehyde. L-Glutamate 5-semialdehyde + Orthophosphate + NADP+ <=> L-Glutamyl 5-phosphate + NADPH + H+ (R03313, EC 1.2.1.41). Catalysed by glutamate-5-semialdehyde dehydrogenase: N015_23205.
(3) L-Glutamate 5-semialdehyde => (S)-1-Pyrroline-5-carboxylate. L-Glutamate 5-semialdehyde <=> (S)-1-Pyrroline-5-carboxylate + H2O (R03314). Non-enzymatic.
(4) (S)-1-Pyrroline-5-carboxylate => L-Proline. L-Proline + NADP+ <=> (S)-1-Pyrroline-5-carboxylate + NADPH + H+ (R01251, EC 1.5.1.2). Catalysed by pyrroline-5-carboxylate reductase: N015_02865.

## Arginine biosynthesis, ornithine => arginine (module M00844, complete in this genome)
(1) Carbamoyl phosphate + L-Ornithine => L-Citrulline. Carbamoyl phosphate + L-Ornithine <=> Orthophosphate + L-Citrulline (R01398, EC 2.1.3.3). Catalysed by ornithine carbamoyltransferase: argF (N015_20530).
(2) L-Citrulline + L-Aspartate => N-(L-Arginino)succinate. ATP + L-Citrulline + L-Aspartate <=> AMP + Diphosphate + N-(L-Arginino)succinate (R01954, EC 6.3.4.5). Catalysed by argininosuccinate synthase: N015_20480.
(3) N-(L-Arginino)succinate => L-Arginine + Fumarate. N-(L-Arginino)succinate <=> Fumarate + L-Arginine (R01086, EC 4.3.2.1). Catalysed by argininosuccinate lyase: argH (N015_25875).

## Cysteine biosynthesis, serine => cysteine (module M00021, complete in this genome)
(1) L-Serine => O-Acetyl-L-serine. L-Serine + Acetyl-CoA <=> O-Acetyl-L-serine + CoA (R00586, EC 2.3.1.30). Catalysed by serine O-acetyltransferase: cysE (N015_06750), N015_18420, N015_25090.
(2) O-Acetyl-L-serine + Hydrogen sulfide => L-Cysteine. O-Acetyl-L-serine + Hydrogen sulfide <=> L-Cysteine + Acetate (R00897, EC 2.5.1.47). Catalysed by cysteine synthase: cysK (N015_08040).

## Methionine biosynthesis, aspartate => homoserine => methionine (module M00017, partly present)
(1) L-Aspartate => 4-Phospho-L-aspartate. Reaction R00480 (N015_18850), as in step 1 of module M00016.
(2) 4-Phospho-L-aspartate => L-Aspartate 4-semialdehyde. Reaction R02291 (asd), as in step 2 of module M00016.
(3) L-Aspartate 4-semialdehyde => L-Homoserine. Reaction R01773 (N015_07050), as in step 3 of module M00018. Alternatively: Reaction R01775 (N015_07050), as in step 3 of module M00018.
(4) L-Homoserine => O-Succinyl-L-homoserine. Succinyl-CoA + L-Homoserine <=> CoA + O-Succinyl-L-homoserine (R01777, EC 2.3.1.46). Catalysed by homoserine O-acetyltransferase/O-succinyltransferase: N015_02855, N015_12915.
(5) O-Succinyl-L-homoserine => L-Cystathionine. Reaction R03260. No gene is listed for this step.
(6) From the product of step 3: L-Homoserine => O-Phospho-L-homoserine. Reaction R01771 (thrH, N015_00365), as in step 4 of module M00018.
(7) O-Phospho-L-homoserine => L-Cystathionine. Reaction R13363. No gene is listed for this step.
(8) L-Cystathionine => L-Homocysteine. L-Cystathionine + H2O <=> L-Homocysteine + Ammonia + Pyruvate (R01286, EC 4.4.1.13). Catalysed by cysteine-S-conjugate beta-lyase: metC (N015_23315).
(9) L-Homocysteine => L-Methionine. 5-Methyltetrahydrofolate + L-Homocysteine <=> Tetrahydrofolate + L-Methionine (R00946, EC 2.1.1.13). Catalysed by 5-methyltetrahydrofolate--homocysteine methyltransferase: metH (N015_14600). Alternatively: 5-Methyltetrahydropteroyltri-L-glutamate + L-Homocysteine <=> Tetrahydropteroyltri-L-glutamate + L-Methionine (R04405, EC 2.1.1.14). Catalysed by 5-methyltetrahydropteroyltriglutamate--homocysteine methyltransferase: N015_18600.

## Tyrosine biosynthesis, chorismate => HPP => tyrosine (module M00025, partly present)
(1) Chorismate => Prephenate. Reaction R01715 (N015_25035, pheA), as in step 1 of module M00024.
(2) Prephenate => 3-(4-Hydroxyphenyl)pyruvate. Prephenate + NAD+ <=> 3-(4-Hydroxyphenyl)pyruvate + CO2 + NADH + H+ (R01728, EC 1.3.1.12). Catalysed by cyclohexadieny/prephenate dehydrogenase / 3-phosphoshikimate 1-carboxyvinyltransferase: N015_19255.
(3) 3-(4-Hydroxyphenyl)pyruvate => L-Tyrosine. L-Tyrosine + 2-Oxoglutarate <=> 3-(4-Hydroxyphenyl)pyruvate + L-Glutamate (R00734, EC 2.6.1.1, 2.6.1.57, 2.6.1.9). Catalysed by aspartate aminotransferase: N015_19690; aspartate aminotransferase: N015_09810; histidinol-phosphate aminotransferase: N015_21965; aromatic-amino-acid transaminase: N015_02130, N015_17100.

## Isoleucine biosynthesis, pyruvate => 2-oxobutanoate (module M00535, partly present)
(1) Pyruvate => (R)-2-Methylmalate. Reaction R07399. No gene is listed for this step.
(2) (R)-2-Methylmalate => 2-Methylmaleate. (R)-2-Methylmalate <=> 2-Methylmaleate + H2O (R03896, EC 4.2.1.35). Catalysed by 3-isopropylmalate/(R)-2-methylmalate dehydratase large subunit: leuC (N015_17040); 3-isopropylmalate/(R)-2-methylmalate dehydratase small subunit: leuD (N015_17035).
(3) 2-Methylmaleate => D-erythro-3-Methylmalate. 2-Methylmaleate + H2O <=> D-erythro-3-Methylmalate (R03898, EC 4.2.1.35). Catalysed by 3-isopropylmalate/(R)-2-methylmalate dehydratase large subunit: leuC; 3-isopropylmalate/(R)-2-methylmalate dehydratase small subunit: leuD.
(4) D-erythro-3-Methylmalate => 2-Oxobutanoate. 2-Oxobutanoate + CO2 + NADH + H+ <=> D-erythro-3-Methylmalate + NAD+ (R00994, EC 1.1.1.85). Catalysed by 3-isopropylmalate dehydrogenase: leuB (N015_17025).

## Further reactions
N-Acetyl-L-citrulline => L-Citrulline. N-Acetyl-L-citrulline + H2O <=> Acetate + L-Citrulline (R09107, EC 3.5.1.16). Catalysed by acetylornithine deacetylase: argE.
L-Threonine => 2-Oxobutanoate. L-Threonine <=> 2-Oxobutanoate + Ammonia (R00996, EC 4.3.1.19). Catalysed by threonine dehydratase: ilvA (N015_08885), N015_09715, ilvA (N015_25335).
L-Methionine => S-Adenosyl-L-methionine. Orthophosphate + Diphosphate + S-Adenosyl-L-methionine <=> ATP + L-Methionine + H2O (R00177, EC 2.5.1.6). Catalysed by S-adenosylmethionine synthetase: N015_24620.
D-Fructose 1,6-bisphosphate <=> D-Glyceraldehyde 3-phosphate. D-Fructose 1,6-bisphosphate <=> Glycerone phosphate + D-Glyceraldehyde 3-phosphate (R01068, EC 4.1.2.13). Catalysed by fructose-bisphosphate aldolase, class II: fba (N015_24580).
L-Arogenate => L-Phenylalanine. L-Arogenate <=> L-Phenylalanine + H2O + CO2 (R00691, EC 4.2.1.51, 4.2.1.91). Catalysed by cyclohexadienyl dehydratase: N015_06435; chorismate mutase / prephenate dehydratase: pheA.
D-Ribose 5-phosphate => 5-Phospho-alpha-D-ribose 1-diphosphate. ATP + D-Ribose 5-phosphate <=> AMP + 5-Phospho-alpha-D-ribose 1-diphosphate (R01049, EC 2.7.6.1). Catalysed by ribose-phosphate pyrophosphokinase: prs (N015_05340).
L-Aspartate 4-semialdehyde => L-2,4-Diaminobutanoate. L-Glutamate + L-Aspartate 4-semialdehyde <=> 2-Oxoglutarate + L-2,4-Diaminobutanoate (R06977, EC 2.6.1.76). Catalysed by diaminobutyrate-2-oxoglutarate transaminase: N015_17235.
Pyruvate => Oxaloacetate. ATP + Pyruvate + HCO3- <=> ADP + Orthophosphate + Oxaloacetate (R00344, EC 6.4.1.1). Catalysed by pyruvate carboxylase subunit A: N015_01130; pyruvate carboxylase subunit B: oadA (N015_01135).
3-Methyl-2-oxobutanoic acid => alpha-Isopropylmalate. alpha-Isopropylmalate + CoA <=> Acetyl-CoA + 3-Methyl-2-oxobutanoic acid + H2O (R01213, EC 2.3.3.13). Catalysed by 2-isopropylmalate synthase: leuA (N015_06860).
alpha-Isopropylmalate => (2R,3S)-3-Isopropylmalate. (2R,3S)-3-Isopropylmalate <=> alpha-Isopropylmalate (R10170, EC 4.2.1.33). Catalysed by 3-isopropylmalate/(R)-2-methylmalate dehydratase large subunit: leuC; 3-isopropylmalate/(R)-2-methylmalate dehydratase small subunit: leuD.
(2R,3S)-3-Isopropylmalate => 4-Methyl-2-oxopentanoate. (2R,3S)-3-Isopropylmalate + NAD+ <=> 4-Methyl-2-oxopentanoate + CO2 + NADH + H+ (R10052, EC 1.1.1.85). Catalysed by 3-isopropylmalate dehydrogenase: leuB.
L-Aspartate <=> Oxaloacetate. L-Aspartate + 2-Oxoglutarate <=> Oxaloacetate + L-Glutamate (R00355, EC 2.6.1.1). Catalysed by aspartate aminotransferase: N015_19690; aspartate aminotransferase: N015_09810.
L-Aspartate => L-Asparagine. ATP + L-Aspartate + L-Glutamine + H2O <=> AMP + Diphosphate + L-Asparagine + L-Glutamate (R00578, EC 6.3.5.4). Catalysed by asparagine synthase (glutamine-hydrolysing): N015_08280.
L-Glutamate => L-Glutamine. ATP + L-Glutamate + Ammonia <=> ADP + Orthophosphate + L-Glutamine (R00253, EC 6.3.1.2). Catalysed by glutamine synthetase: glnT (N015_15665), N015_15790, N015_18235, N015_25025, N015_25430, N015_25435.
L-Glutamine => L-Glutamate. 2 L-Glutamate + NADP+ <=> L-Glutamine + 2-Oxoglutarate + NADPH + H+ (R00114, EC 1.4.1.13). Catalysed by glutamate synthase (NADPH) large chain: gltB (N015_24960); glutamate synthase (NADPH) small chain: N015_24955.
L-Threonine <=> Glycine. L-Threonine <=> Glycine + Acetaldehyde (R00751, EC 4.1.2.48). Catalysed by threonine aldolase: ltaE (N015_18860), N015_24520.
Glycine <=> L-Serine. 5,10-Methylenetetrahydrofolate + Glycine + H2O <=> Tetrahydrofolate + L-Serine (R00945, EC 2.1.2.1). Catalysed by glycine hydroxymethyltransferase: N015_22610, N015_24500.
L-Serine => Pyruvate. L-Serine <=> Pyruvate + Ammonia (R00220, EC 4.3.1.17, 4.3.1.19). Catalysed by L-serine dehydratase: N015_18395; threonine dehydratase: ilvA, N015_09715.
2-Oxoglutarate <=> L-Glutamate. L-Alanine + 2-Oxoglutarate <=> Pyruvate + L-Glutamate (R00258, EC 2.6.1.2). Catalysed by alanine-synthesizing transaminase: N015_19095.
(S)-1-Pyrroline-5-carboxylate => L-Proline. L-Proline + NAD+ <=> (S)-1-Pyrroline-5-carboxylate + NADH + H+ (R01248, EC 1.5.1.2). Catalysed by pyrroline-5-carboxylate reductase: N015_02865.
O-Phospho-L-serine => L-Cysteine. O-Phospho-L-serine + Hydrogen sulfide <=> L-Cysteine + Orthophosphate (R07274, EC 2.5.1.47). Catalysed by cysteine synthase: cysK.
L-Phenylalanine => L-Tyrosine. Tetrahydrobiopterin + L-Phenylalanine + Oxygen <=> Dihydrobiopterin + L-Tyrosine + H2O (R01795, EC 1.14.16.1). Catalysed by phenylalanine-4-hydroxylase: N015_09820.
O-Acetyl-L-serine => S-Sulfo-L-cysteine. O-Acetyl-L-serine + Thiosulfate <=> S-Sulfo-L-cysteine + Acetate (R03132, EC 2.5.1.144). Catalysed by S-sulfo-L-cysteine synthase (O-acetyl-L-serine-dependent): cysM (N015_19535).
L-Histidinol => L-Histidine. L-Histidinol + 2 NAD+ + H2O <=> L-Histidine + 2 NADH + 2 H+ (R01158, EC 1.1.1.23). Catalysed by histidinol dehydrogenase: hisD.
L-Leucine <=> 4-Methyl-2-oxopentanoate. L-Leucine + 2-Oxoglutarate <=> 4-Methyl-2-oxopentanoate + L-Glutamate (R01090, EC 2.6.1.42). Catalysed by branched-chain amino acid aminotransferase: N015_06425.

## Modules complete in this genome
Valine/isoleucine biosynthesis, pyruvate => valine / 2-oxobutanoate => isoleucine (M00019)
Serine biosynthesis, glycerate-3P => serine (M00020)
Cysteine biosynthesis, serine => cysteine (M00021)
Shikimate pathway, phosphoenolpyruvate + erythrose-4P => chorismate (M00022)
Tryptophan biosynthesis, chorismate => tryptophan (M00023)
Phenylalanine biosynthesis, chorismate => phenylpyruvate => phenylalanine (M00024)
Histidine biosynthesis, PRPP => histidine (M00026)
Ornithine biosynthesis, glutamate => ornithine (M00028)
Tyrosine biosynthesis, chorismate => arogenate => tyrosine (M00040)
Citrate cycle, first carbon oxidation, oxaloacetate => 2-oxoglutarate (M00010)
Glycolysis, core module involving three-carbon compounds (M00002)
PRPP biosynthesis, ribose-5P => PRPP (M00005)
Pentose phosphate pathway, non-oxidative phase, fructose-6P => ribose-5P (M00007)
Proline biosynthesis, glutamate => proline (M00015)
Lysine biosynthesis, succinyl-DAP pathway, aspartate => lysine (M00016)
Threonine biosynthesis, aspartate => homoserine => threonine (M00018)
Isoleucine biosynthesis, threonine => 2-oxobutanoate => isoleucine (M00570)
Leucine biosynthesis, 2-oxoisovalerate => 2-oxoisocaproate (M00432)
Arginine biosynthesis, ornithine => arginine (M00844)
